SRR9220328.asm1 (Gibbons-Lab/2021_microbiome_course_data): Amino acids and related molecules
Organism: an organism or community that the file does not name
14 reactions and 8 genes.
The model file names no subsystems; reactions are grouped by the subsystem or pathway that their identifiers have in BiGG, VMH, KEGG or MetaCyc, so a group may be only a fragment of its pathway.

- Acetyl-CoA + H2O + 2,3,4,5-Tetrahydrodipicolinate <=> N Acetyl L 2 amino 6 oxopimelate + CoA in the cytosol. Tetrahydrodipicolinate acetyltransferase (EC 2.3.1.-, 2.3.1.89), encoded by k141_58_16.
- N Acetyl L 2 amino 6 oxopimelate + L-Glutamate => N6 Acetyl LL 2 6 diaminopimelate + 2-Oxoglutarate in the cytosol. Acetyl L L diaminopimelate aminotransferase, encoded by k141_58_20.
- N6 Acetyl LL 2 6 diaminopimelate + H2O <=> LL-2,6-Diaminoheptanedioate + Acetate in the cytosol. N6 acetyl LL 2 6 diaminoheptanedioate amidohydrolase, encoded by k141_58_19.
- L-Glutamate + 3-(Imidazol-4-yl)-2-oxopropyl phosphate <=> 2-Oxoglutarate + L-Histidinol phosphate in the cytosol. Histidinol phosphate transaminase (EC 2.6.1.9), no gene assigned.
- N-Formimidoyl-L-glutamate + H2O => Formamide + L-Glutamate in the cytosol. Formimidoylglutamase (EC 3.5.3.8), no gene assigned.
- 3-Hydroxy-2-methylpropanoate + NAD+ => 2-Methyl-3-oxopropanoate + H+ + NADH in the cytosol. 3 hydroxyisobutyrate dehydrogenase, encoded by k141_38_11.
- Carbamoyl phosphate + L Ornithine <=> L-Citrulline + H+ + Phosphate in the cytosol. Ornithine carbamoyltransferase (EC 2.1.3.3), encoded by k141_47_60.
- Methanethiol + O-Succinyl-L-homoserine => H+ + L-Methionine + Succinate in the cytosol. O succinylhomoserine lyase  methanethiol (EC 4.2.99.9), encoded by k141_58_3.
- Hydrogen peroxide + L-Methionine => H2O + L methionine R oxide in the cytosol. L methionine R oxide  H2O2, encoded by k141_56_26.
- L methionine R oxide + Reduced thioredoxin => H2O + L-Methionine + Oxidized thioredoxin in the cytosol. L methionine R oxide reductase  trdrd, encoded by k141_56_26.
- Hydrogen peroxide + L-Methionine => H2O + L Methionine S oxide in the cytosol. L methionine S oxide reductase  H2O2, encoded by k141_61_25.
- L Methionine S oxide + Reduced thioredoxin => H2O + L-Methionine + Oxidized thioredoxin in the cytosol. L methionine S oxide reductase  trdrd (EC 1.8.4.13, 1.8.4.14), encoded by k141_61_25.
- L-Cysteine + H2O => Hydrogen sulfide + Ammonium + Pyruvate in the cytosol. Tryptophanase  L cysteine (EC 4.4.1.1, 4.4.1.28, 4.4.1.8), encoded by k141_58_3.
- L-Glutamine + 5-[(5-phospho-1-deoxyribulos-1-ylamino)methylideneamino]-1-(5-phosphoribosyl)imidazole-4-carboxamide => 5-Amino-1-(5-Phospho-D-ribosyl)imidazole-4-carboxamide + D-erythro-1-(Imidazol-4-yl)glycerol 3-phosphate + L-Glutamate + H+ in the cytosol. Imidazole glycerol 3 phosphate synthase (EC 2.4.2.-, 4.1.3.-), no gene assigned.